Cardiolipin Biosynthesis CL(13:0/15:0/a-21:0/24:0) (SMP0304068)

Organism: Mus musculus
Category: Metabolite Pathway / Metabolic

Summary:
Cardiolipin (CL) is an important component of the inner mitochondrial membrane where it constitutes about 20% of the total lipid composition. It is essential for the optimal function of numerous enzymes that are involved in mitochondrial energy metabolism (Wikipedia). Cardiolipin biosynthesis occurs mainly in the mitochondria, but there also exists an alternative synthesis route for CDP-diacylglycerol that takes place in the endoplasmic reticulum. This second route may supplement this pathway. All membrane-localized enzymes are coloured dark green in the image. First, dihydroxyacetone phosphate (or glycerone phosphate) from glycolysis is used by the cytosolic enzyme glycerol-3-phosphate dehydrogenase [NAD(+)] to synthesize sn-glycerol 3-phosphate. Second, the mitochondrial outer membrane enzyme glycerol-3-phosphate acyltransferase esterifies an acyl-group to the sn-1 position of sn-glycerol 3-phosphate to form 1-acyl-sn-glycerol 3-phosphate (lysophosphatidic acid or LPA). Third, the enzyme 1-acyl-sn-glycerol-3-phosphate acyltransferase converts LPA into phosphatidic acid (PA or 1,2-diacyl-sn-glycerol 3-phosphate) by esterifying an acyl-group to the sn-2 position of the glycerol backbone. PA is then transferred to the inner mitochondrial membrane to continue cardiolipin synthesis. Fourth, magnesium-dependent phosphatidate cytidylyltransferase catalyzes the conversion of PA into CDP-diacylglycerol. Fifth, CDP-diacylglycerol--glycerol-3-phosphate 3-phosphatidyltransferase synthesizes phosphatidylglycerophosphate (PGP). Sixth, phosphatidylglycerophosphatase and protein-tyrosine phosphatase dephosphorylates PGP to form phosphatidylglycerol (PG). Last, cardiolipin synthase catalyzes the synthesis of cardiolipin by transferring a phosphatidyl group from a second CDP-diacylglycerol to PG. It requires a divalent metal cation cofactor.

References:
PMID 3027100, PMID 3755721, PMID 3015943, PMID 1721057, PMID 16682971, PMID 16141072